A KEGG organism pathway
Organism: Paenibacillus sp. RUD330 (Prokaryotes > Bacteria > Bacilli > Paenibacillus)
Genes are placed on KEGG's reference pathway by orthology. The organism may not use every step.
Only part of this genome's gene assignments is listed here.

Genes
* xth (CIC07_17950): exodeoxyribonuclease III [K01142; EC 3.1.11.2]
* polA (CIC07_00515): DNA polymerase I [K02335; EC 2.7.7.7]
* mutY (CIC07_22575): A/G-specific adenine glycosylase [K03575; EC 3.2.2.31]
* recJ (CIC07_09145): single-stranded-DNA-specific exonuclease [K07462; EC 3.1.-.-]
* nth (CIC07_03010): endonuclease III [K10773; EC 3.2.2.-, 4.2.99.18]

The pathway described above: Base excision repair - Paenibacillus sp. RUD330
KEGG pathway prud03410
Class: Genetic Information Processing > Replication and repair
